Calvin-Benson cycle in Arabidopsis thaliana
Subsystem of Arnold2014_fum2_Cold_Loopless_tpt2 (HAHerrmann/FluxSamplingCol0Fum2), a genome-scale metabolic model of Arabidopsis thaliana. It holds 5 reactions and 19 genes.

reaction | equation | compartment | EC | gene rule | PMID
SBP aldolase | Dihydroxyacetone phosphate + Erythrose 4-phosphate → Sedoheptulose 1,7-bisphosphate | chloroplast | 4.1.2.13 | 4*(PDE345 [AT2G01140] or FBA5 [AT4G26530] or FBA8 [AT3G52930] or FBA2 [AT4G38970] or FBA4 [AT5G03690] or FBA1 [AT2G21330]) | -
SBPase_h | H2O, water + Sedoheptulose 1,7-bisphosphate → Sedoheptulose 7-phosphate + Orthophosphate | chloroplast | 3.1.3.37 | 2*(SBPASE [AT3G55800]) | -
Ru5P kinase | ATP + Ribulose 5-phosphate → H+, proton + Ribulose 1,5-bisphosphate + ADP | chloroplast | 2.7.1.19 | 2*(PRK [AT1G32060]) | -
GAP dehydrogenase | 3-Phospho-D-glyceroyl phosphate + NADPH + H+, proton → Orthophosphate + NADP+ + Glyceraldehyde 3-phosphate | chloroplast | 1.2.1.13 | 4*(GAPA [AT3G26650] or GAPA-2 [AT1G12900]) or (2*(GAPA [AT3G26650] or GAPA-2 [AT1G12900]) and 2*(GAPB [AT1G42970])) | 20516587
RuBisCO | Ribulose 1,5-bisphosphate + H2O, water + CO2, carbon dioxide → 2 H+, proton + 2 3-Phosphoglycerate | chloroplast | 4.1.1.39 | 8*(rbcL [ATCG00490]) and 8*(RBCS1B [AT5G38430] or RBCS2B [AT5G38420] or RBCS1A [AT1G67090] or RBCS3B [AT5G38410]) | -

Genes: 8*, rbcL, RBCS1B, RBCS2B, RBCS1A, RBCS3B, 4*, GAPA, GAPA-2, 2*, GAPB, PDE345, FBA5, FBA8, FBA2, FBA4, FBA1, SBPASE, PRK